Reactions with no subsystem in Ehrlichia chaffeensis str. West Paces
Subsystem of 1249650.3 (emmamglass/ProbioticsAndWomensHealth), a genome-scale metabolic model of Ehrlichia chaffeensis str. West Paces. It holds 91 reactions and 35 genes.
Gene identifiers with a prefix, such as mes:Meso_2176, appear to be sequence matches in KEGG and can belong to other species.

1. CTP:tRNA cytidylyltransferase, EC 2.7.7.72
   CTP + tRNA with a 3' cytidine <=> tRNA with a 3' CC + PPi + H+  (cytosol)
   Genes: mes:Meso_2176

2. ATP:tRNA adenylyltransferase, EC 2.7.7.72
   ATP + tRNA with a 3' CC <=> PPi + tRNA with a 3' CCA end + H+  (cytosol)
   Genes: mes:Meso_2176

3. 3'(2'),5'-BISPHOSPHATE-NUCLEOTIDASE-RXN, EC 3.1.3.7
   Adenosine 3-5-bisphosphate + H2O => AMP + Phosphate  (cytosol)
   Genes: dal:Dalk_2742

4. Nicotinate Nucleotide Pyrophosphate Phosphoribosyltransferase Carboxylating
   5 PRPP + 3 Quinolinate + H+ => 13 CO + 3 Nicotinate ribonucleotide + 6 PPi  (cytosol)
   Genes: ech:ECH_0026

5. carbon monoxide dehydrogenase / acetyl-CoA synthase 2
   2 ferredoxin (oxidized) 2[4Fe-4S] + H2O + CO <=> 2 ferredoxin (reduced) 2[4Fe-4S] + CO2 + 3 H+  (cytosol)

6. indolepyruvate ferredoxin oxidoreductase (phenylpyvurate)
   2 ferredoxin (oxidized) 2[4Fe-4S] + CoA + Phenylpyruvate <=> 2 ferredoxin (reduced) 2[4Fe-4S] + CO2 + H+ + Phenylacetyl-CoA  (cytosol)

7. Phenylacetyl-CoA oxygenase/reductase
   Phenylacetyl-CoA + O2 + H2 <=> 1,2-Dihydroxy-1,2-dihydrophenylacetyl-CoA  (cytosol)

8. 1,2-Dihydroxy-1,2-dihydrophenylacetyl-CoA Hydratase/Isomerase/Ketothiolase complex
   1,2-Dihydroxy-1,2-dihydrophenylacetyl-CoA + 2 H2O + CoA <=> Acetyl-CoA + H+ + (3S)-3-Hydroxyadipyl-CoA + H2  (cytosol)

9. Fatty acid oxidation (n-C16:0)
   7 NADH + PPi + AMP + 8 Acetyl-CoA + 8 H+ + 7 FADH2 => Palmitate + 7 H2O + ATP + 7 NAD + 8 CoA + 7 FAD  (cytosol)

10. Lysophospholipase L2 (2-acylglycerophosphotidate, n-C16:0), EC 3.1.1.5
   2-hexadecanoyl-sn-glycerol 3-phosphate + H2O <=> 2 H+ + Glycerol-3-phosphate + Palmitate  (cytosol)

11. Phosphatidylglycerol synthase (n-C14:0), EC 2.7.8.5
   CDP-1,2-ditetradecanoylglycerol + Glycerol-3-phosphate <=> Phosphatidylglycerophosphate ditetradecanoyl + CMP  (cytosol)

12. Lipid composition
   0.005 Phosphatidylglycerophosphate dihexadecanoyl + 0.005 Diglucosyl-1,2 dipalmitoylglycerol + 0.005 Diglucosyl-1,2 dimyristoylglycerol + 0.005 Monoglucosyl-1,2 dimyristoylglycerol + 0.005 Phosphatidylglycerophosphate ditetradecanoyl + 0.005 Phosphatidylglycerol dioctadecanoyl + 0.005 Monoglucosyl-1,2 dipalmitoylglycerol => Lipid  (cytosol)

13. Biomass Reaction
   0.4 Protein biosynthesis + 0.15 RNA transcription + 0.05 DNA replication + 0.05 Lipid + 0.2 Cell Wall polymer + 0.2 Cofactor Pool + 20 H2O + 20 ATP => Biomass + 20 ADP + 20 Phosphate  (cytosol)

14. Lysophospholipase L2 (2-acylglycerophosphotidate, n-C14:0), EC 3.1.1.5
   2-tetradecanoyl-sn-glycerol 3-phosphate + H2O <=> Myristic acid + 2 H+ + Glycerol-3-phosphate  (cytosol)

15. Phosphatidylglycerol synthase (n-C16:0), EC 2.7.8.5
   CDP-1,2-dihexadecanoylglycerol + Glycerol-3-phosphate <=> CMP + Phosphatidylglycerophosphate dihexadecanoyl  (cytosol)

16. Lysophospholipase L1 (2-acylglycerophosphotidate, n-C18:0) (periplasm), EC 3.1.1.5
   1-octadecanoyl-sn-glycerol 3-phosphate + H2O <=> H+ + Glycerol-3-phosphate + ocdca  (cytosol)

17. Phospholipase A2 (phosphatidate, n-C18:0) (periplasm), EC 3.1.1.4
   H2O + 1,2-dioctadecanoyl-sn-glycerol 3-phosphate <=> 2 H+ + ocdca + 1-octadecanoyl-sn-glycerol 3-phosphate  (cytosol)

18. Phospholipase A1 (phosphatidate, n-C14:0) (periplasm), EC 3.1.1.32
   H2O + 1,2-ditetradecanoyl-sn-glycerol 3-phosphate <=> H+ + Myristic acid + 2-tetradecanoyl-sn-glycerol 3-phosphate  (cytosol)

19. Phospholipase A1 (phosphatidate, n-C16:0) (periplasm), EC 3.1.1.32
   H2O + 1,2-dihexadecanoyl-sn-glycerol 3-phosphate <=> H+ + Palmitate + 2-hexadecanoyl-sn-glycerol 3-phosphate  (cytosol)

20. Cofactor Pool
   0.005 Folate + 0.005 BIOT + 0.005 PAN + 0.005 Pyridoxol + 0.005 Nicotinamide + 0.005 ABEE + 0.005 Riboflavin + 0.005 Thiamin + 0.005 Co2+ + 0.005 Mn2+ + 0.005 Mg + 0.005 Na+ + 0.005 Ca2+ + 0.005 Fe2+ + 0.005 K+ + 0.005 Cl- + 0.005 Acetyl-CoA + 0.0005 CoA + 0.0005 FAD + 0.005 NAD + 0.005 NADH + 0.005 NADP + 0.005 NADPH + 0.005 ATP + 0.005 ADP + 0.5 Phosphate + 0.005 PPi + 0.005 GTP + 0.005 GDP => Cofactor Pool  (cytosol)

21. Fatty acid oxidation (tetradecanoate)
   6 NADH + PPi + AMP + 7 Acetyl-CoA + 7 H+ + 6 FADH2 => 6 H2O + ATP + 6 NAD + 7 CoA + 6 FAD + Myristic acid  (cytosol)

22. Fatty acid oxidation (octadecanoate)
   8 NADH + PPi + AMP + 9 Acetyl-CoA + 9 H+ + 8 FADH2 => ocdca + 8 H2O + ATP + 8 NAD + 9 CoA + 8 FAD  (cytosol)

23. (FeFe)-hydrogenase, EC 1.12.7.2, 1.12.99.-
   2 H+ + 2 Reducedferredoxin <=> H2 + 2 Oxidizedferredoxin  (cytosol)
   Genes: emi:Emin_1130 or atm:ANT_22050

24. rxn41598_c, EC 1.18.6.2
   N2 + 40 H2O + 40 ATP + 12 Reduced-ferredoxins <=> 40 ADP + 40 Phosphate + 2 NH3 + 26 H+ + 3 H2 + 12 Oxidized-ferredoxins  (cytosol)

25. RXN-11281
   neryl cation <=> alpha-terpinyl cation + H2  (cytosol)

26. RXN-11289
   Isopentenyldiphosphate + DMAPP + H2 <=> PPi + 4 H+ + neryl diphosphate  (cytosol)

27. RXN-11280
   neryl diphosphate + 3 H+ <=> neryl cation + PPi  (cytosol)

28. RXN-11287
   alpha-terpinyl cation <=> H+ + (-)-beta-Phellandrene  (cytosol)

29. Aconitate Hydratase, Glyoxysome, EC 4.2.1.3
   Citrate <=> Isocitrate  (cytosol)
   Genes: ech:ECH_1031

30. Cytochrome C Oxidase, EC 1.7.2.1, 1.9.3.1
   4 Cytochrome c2+ + O2 + 4 H+ <=> 4 Cytochrome c3+ + 2 H2O  (cytosol)
   Genes: ech:ECH_1003 or echj:ECHJAX_0162 or rhj:HZY79_01585 or adn:Alide_3614 or ech:ECH_0029 or bgp:BGL_1c33450

31. Ferrocytochrome C Oxygen Oxidoreductase
   3 O2 + 12 H+ + 4 Cytochrome c2+ <=> 6 H2O + 4 Cytochrome c3+  (cytosol)

32. ATP:N-acetyl-D-glucosamine 1-phosphotransferase, EC 2.7.1.162
   N-Acetyl-beta-D-glucosamine + ATP <=> 2-acetamido-2-deoxy-1-O-phosphonato-alpha-D-glucopyranose + ADP + H+  (cytosol)
   Genes: metg:HT051_00430

33. tRNA-guanine:queuine tRNA-ribosyltransferase, EC 2.4.2.29
   Base Q + tRNA guanine <=> tRNA queuine + Guanine  (cytosol)
   Genes: ech:ECH_0445

34. ATP:adenylylsulfate 3'-phosphotransferase, EC 2.7.1.25
   Adenylylselenate + ATP <=> 3'-Phosphoadenylylselenate + ADP + H+  (cytosol)
   Genes: star:G3545_22785 or cdq:BOQ54_18705 or rpe:RPE_1761

35. [enzyme]-S-sulfanylcysteine:tRNA-uridine sulfurtransferase(ATP-hydrolysing), EC 2.8.1.4
   tRNA uridine + C15812 + ATP <=> tRNA containing s2U + C15811 + PPi + AMP  (cytosol)
   Genes: rxy:Rxyl_1354 or ech:ECH_0872

36. Dihydrolipoamide Dehydrogenase, EC 1.8.1.4
   Dihydrolipoamide + NAD <=> NADH + H+ + Lipoamide  (cytosol)
   Genes: ech:ECH_0509 or ech:ECH_0992

37. PYRUVATEDECARB-RXN, EC 1.2.4.1
   Lipoamide + Pyruvate + H+ => S-Acetyldihydrolipoamide + CO2  (cytosol)
   Genes: echa:ECHHL_0923 or ech:ECH_0220

38. 3-Methyl-2-Oxobutanoate:Lipoamide Oxidoreductase(Decarboxylating And Acceptor-2-Methylpropanoylating), EC 1.2.4.4
   3-Methyl-2-oxobutanoate + H+ + Lipoamide => S-(2-Methylpropionyl)-dihydrolipoamide + CO2  (cytosol)
   Genes: phm:PSMK_10410

39. 2-oxoisovalerate dehydrogenase, putative / 3-methyl-2-oxobutanoate dehydrogenase, putative / branched-chain alpha-keto acid dehydrogenase E1 alpha subunit, putative, EC 1.2.4.4
   2-Oxo-3-methylvalerate + H+ + Lipoamide <=> S-(2-Methylbutanoyl)-dihydrolipoamide + CO2  (cytosol)
   Genes: phm:PSMK_10410

40. Protein N6 Octanoyl Lysine Sulfur Sulfurtransferase
   2 S + S-Adenosyl-L-methionine + Protein N6-(octanoyl)lysine <=> 5'-Deoxyadenosine + Protein N6-(lipoyl)lysine + L-Methionine + H+  (cytosol)
   Genes: echa:ECHHL_0425

41. Protein biosynthesis
   0.05 L-Histidine + 0.5 L-Isoleucine + 0.5 L-Valine + 0.5 L-Alanine + 0.25 L-Arginine + 0.5 L-Asparagine + 0.5 L-Aspartate + 0.05 L-Cysteine + 0.25 L-Glutamine + 0.5 L-Glutamate + 0.5 Glycine + 0.5 L-Leucine + 0.5 L-Lysine + 0.25 L-Methionine + 0.5 L-Phenylalanine + 0.25 L-Proline + 0.5 L-Serine + 0.5 L-Threonine + 0.05 L-Tryptophan + 0.25 L-Tyrosine + H2O + 20 ATP => Protein biosynthesis + 20 ADP + 20 Phosphate  (cytosol)

42. dTDPglucose 4-epimerase, EC 5.1.3.2
   dTDPglucose <=> dTDP-galactose  (cytosol)
   Genes: noh:G5V57_01460

43. NADH:(quinone-acceptor) oxidoreductase, EC 1.6.5.2
   Vitamin K + NADH + H+ <=> Reduced Vitamin K + NAD  (cytosol)
   Genes: dat:HRM2_16600

44. O3-Acetyl-L-serine acetate-lyase (adding hydrogen sulfide), EC 2.5.1.47, 2.5.1.49
   H2S2O3 + O-Acetyl-L-serine + trdrd <=> Acetate + Sulfite + H+ + L-Cysteine + trdox  (cytosol)
   Genes: thap:FNC98_15825

45. acetate:[acyl-carrier-protein] ligase (AMP-forming), EC 6.2.1.35
   ATP + Acetate + ACP <=> PPi + AMP + H+ + Acetyl-ACP  (cytosol)

46. Hydrogen Sulfide Nadp Oxidoreductase
   3 H2O + NADP + H2S <=> NADPH + 5 H+ + Sulfite  (cytosol)

47. Pled, EC 2.7.7.65
   2 GTP <=> cdiGMP + 2 PPi + 2 H+  (cytosol)
   Genes: ech:ECH_0773 or pht:BLM14_10260

48. 4-(phosphonooxy)threonine:NAD oxidoreductase, EC 1.1.1.262
   NAD + 4-(Phosphonooxy)-threonine => NADH + CO2 + 3-Amino-2-oxopropyl phosphate  (cytosol)
   Genes: rhj:HZY79_12550

49. Monocarboxylic acid amide amidohydrolase, EC 3.5.1.4
   Monocarboxylic acid amide + H2O <=> Carboxylic acid + NH3  (cytosol)
   Genes: lagg:B0E33_10030

50. Atp:L-Selenomethione S-Adenosyltransferase, EC 2.5.1.6
   H2O + ATP + Selenomethionine <=> Se-Adenosylselenomethionine + Phosphate + PPi + H+  (cytosol)
   Genes: ech:ECH_0018

51. 1.3.1.10-RXN, EC 1.3.1.104, 1.3.1.39
   Acyl-[acyl-carrier protein] + NADP <=> trans-2,3-Dehydroacyl-[acyl-carrier protein] + NADPH + H+  (cytosol)
   Genes: echa:ECHHL_0720

52. Plastoquinol:oxidized-plastocyanin oxidoreductase, EC 1.10.9.1
   Plastoquinol-9 + 2 Oxidized plastocyanin <=> Plastoquinone A + 2 Reduced plastocyanin + 2 H+  (cytosol)
   Genes: dai:Desaci_0892

53. Plastoquinol:oxidized-plastocyanin oxidoreductase, EC 1.10.9.1
   Plastoquinol-1 + 2 Oxidized plastocyanin <=> Plastoquinone-1 + 2 H+ + 2 Reduced plastocyanin  (cytosol)
   Genes: dai:Desaci_0892

54. Nitric Oxide,Nad(P)H:Oxygen Oxidoreductase, EC 1.14.12.17
   NADH-P-OR-NOP + 2 O2 + 2 NO <=> 2 Nitrate + NAD(P)+ + H+  (cytosol)

55. 4-Aminobenzoate Hydroxylase, EC 1.14.13.27
   O2 + 2 H+ + ABEE + NADH-P-OR-NOP <=> p-Aminophenol + H2O + CO2 + NAD(P)+  (cytosol)

56. palmitoyl-UDP-glucosyltransferase (monoglucosyl)
   1,2-Diacyl-sn-glycerol dihexadecanoyl + UDP-glucose <=> Monoglucosyl-1,2 dipalmitoylglycerol + UDP  (cytosol)

57. palmitoyl-UDP-glucosyltransferase (diglucosyl)
   UDP-glucose + Monoglucosyl-1,2 dipalmitoylglycerol <=> UDP + Diglucosyl-1,2 dipalmitoylglycerol  (cytosol)

58. diacylglycerol kinase (n-C16:0), EC 2.7.1.107
   ATP + 1,2-Diacyl-sn-glycerol dihexadecanoyl <=> 1,2-dihexadecanoyl-sn-glycerol 3-phosphate + ADP  (cytosol)

59. CDP-Diacylglycerol pyrophostatase (n-C16:0), EC 3.6.1.26
   CDP-1,2-dihexadecanoylglycerol + H2O <=> CMP + H+ + 1,2-dihexadecanoyl-sn-glycerol 3-phosphate  (cytosol)

60. Aminotransferase
   L-Tryptophan + 4MOP <=> L-Leucine + Indolepyruvate  (cytosol)

61. Aminotransferase
   L-Tryptophan + 3MOP <=> Indolepyruvate + L-Isoleucine  (cytosol)

62. Utp-Monosaccharide-1-Phosphate Uridylyltransferase, EC 2.7.7.64
   UTP + N-Acetyl-D-glucosamine1-phosphate <=> PPi + UDP-N-acetyl-D-mannosamine  (cytosol)

63. CDP-Diacylglycerol pyrophostatase (n-C14:0), EC 3.6.1.26
   CDP-1,2-ditetradecanoylglycerol + H2O <=> 1,2-ditetradecanoyl-sn-glycerol 3-phosphate + CMP + H+  (cytosol)

64. diacylglycerol kinase (n-C14:0), EC 2.7.1.107
   ATP + 1,2-Diacyl-sn-glycerol ditetradecanoyl <=> ADP + 1,2-ditetradecanoyl-sn-glycerol 3-phosphate  (cytosol)

65. Deoxycytidine kinase, EC 2.7.1.74
   ATP + Deoxycytidine => H+ + dCMP + dGDP  (cytosol)

66. Deoxycytidine kinase, EC 2.7.1.74
   dGTP + Deoxycytidine <=> ADP + H+ + dCMP  (cytosol)

67. Peptidoglycan synthesis
   Undecaprenyl-diphospho-N-acetylmuramoyl-(N-acetylglucosamine)-L-alanyl-gamma-D-glutamyl-L-lysyl-D-alanyl-D-alanine + Undecaprenyl-diphospho-N-acetylmuramoyl--N-acetylglucosamine-L-ala-D-glu-meso-2-6-diaminopimeloyl-D-ala-D-ala + 4 ATP + H2O => generic peptidoglycan (mass) + Bactoprenyl diphosphate + 0.5 D-Alanine + 4 ADP + 4 Phosphate  (cytosol)

68. Gram positive cell wall biosynthesis
   0.05 Teichoic acid + 1.5 generic peptidoglycan (mass) => Cell Wall polymer  (cytosol)

69. Sodium Pump, EC 3.6.3.9, 7.2.2.l
   H2O [extracellular] + 2 K+ [extracellular] + 3 Na+ [extracellular] + ATP [cytosol] <=> 2 K+ [cytosol] + 3 Na+ [cytosol] + ADP [cytosol] + Phosphate [cytosol] + H+ [cytosol]

70. L-Aspartate:ammonia ligase (ADP-forming), EC 6.3.1.4
   ATP + NH3 + L-Aspartate => L-Asparagine + ADP + Phosphate + H+  (cytosol)

71. D-Glucose-6-Phosphate Aldose-Ketose-Isomerase, EC 5.3.1.9
   D-glucose-6-phosphate <=> D-fructose-6-phosphate  (cytosol)

72. Glucosamine-6-phosphate deaminase
   H2O + D-Glucosamine1-phosphate <=> NH3 + D-fructose-6-phosphate  (cytosol)

73. acyl-CoA dehydrogenase (isovaleryl-CoA), EC 1.3.99.10
   NAD + Isovaleryl-CoA <=> NADH + H+ + Dimethylacryloyl-CoA  (cytosol)

74. rxn11036
   H2O + ATP + CO2 + Dimethylacryloyl-CoA => 3-Methylglutaconyl-CoA + ADP + Phosphate + 2 H+  (cytosol)

75. myristoyl-UDP-glucosyltransferase (monoglucosyl)
   1,2-Diacyl-sn-glycerol ditetradecanoyl + UDP-glucose <=> UDP + Monoglucosyl-1,2 dimyristoylglycerol  (cytosol)

76. myristoyl-UDP-glucosyltransferase (diglucosyl)
   UDP-glucose + Monoglucosyl-1,2 dimyristoylglycerol <=> UDP + Diglucosyl-1,2 dimyristoylglycerol  (cytosol)

77. DNA replication
   dATP + 0.5 dCTP + TTP + 0.5 dGTP + 4 ATP + H2O => DNA replication + 4 ADP + 4 Phosphate + PPi  (cytosol)

78. mevalonate kinase (utp)
   UTP + Mevalonic acid <=> 5-phosphomevalonate + UDP + H+  (cytosol)

79. Teichoic acid biosynthesis
   N-Acetyl-beta-D-mannosaminyl-1,4-N-acetyl-D- glucosaminyldiphosphoundecaprenol + CDPglycerol => CMP + Teichoic acid  (cytosol)

80. protoporphyrinogen oxidase anaerobic
   ProtoporphyrinogenIX <=> 6 H+ + Protoporphyrin  (cytosol)

81. protoporphyrinogen oxidase (anaerobic), EC 1.3.3.4
   3 Fumarate + ProtoporphyrinogenIX <=> 3 Succinate + Protoporphyrin  (cytosol)

82. rxn47121_c
   UTP + Deoxyadenosine <=> UDP + H+ + dAMP  (cytosol)

83. Glutamyl-tRNA Reductase, EC 1.2.1.70, 6.1.1.17
   8 ATP + 8 NADPH + 8 L-Glutamate => 8 NADP + 8 PPi + 8 AMP + 8 L-Glutamate1-semialdehyde  (cytosol)

84. RNA transcription
   0.5 CTP + 0.5 UTP + 2 ATP + 0.5 GTP + H2O => RNA transcription + 2 ADP + 2 Phosphate + PPi  (cytosol)

85. Lumped Isoleucine Synthesis, EC 1.1.1.86, 4.2.1.9
   NADPH + H+ + 2-Aceto-2-hydroxybutanoate <=> H2O + NADP + 3MOP  (cytosol)

86. Oxalosuccinate Carboxy-Lyase (2-Oxoglutarate-Forming), EC 1.1.1.42
   NADP + 2 H+ + Oxalosuccinate <=> NADPH + CO2 + 2-Oxoglutarate  (cytosol)

87. L-homocysteine hydrogen-sulfide-lyase, EC 4.4.1.2
   Homocysteine <=> H+ + H2S + 2-Aminobut-2-enoate  (cytosol)

88. alcohol dehydrogenase [NAD(P)+], EC 1.1.1.71
   NAD + H+ + Fenchyl alcohol <=> NADH + (R)-(+)-Citronellal  (cytosol)

89. Aldehyde Dehydrogenase [Nad(P)+], EC 1.2.1.5
   (R)-(+)-Citronellal + H2O + NAD <=> NADH + Decanoate  (cytosol)

90. cardiolipin hydrolase (periplasm, n-C18:0)
   cardiolipin tetraoctadecanoyl + H2O <=> 1,2-dioctadecanoyl-sn-glycerol 3-phosphate + Phosphatidylglycerol dioctadecanoyl  (cytosol)

91. cardiolipin synthase (periplasmic, n-C18:0)
   2 Phosphatidylglycerol dioctadecanoyl <=> Glycerol + cardiolipin tetraoctadecanoyl  (cytosol)

Genes: mes:Meso_2176, echa:ECHHL_0923, ech:ECH_0220, dal:Dalk_2742, ech:ECH_0026, ech:ECH_1031, ech:ECH_1003, echj:ECHJAX_0162, rhj:HZY79_01585, adn:Alide_3614, ech:ECH_0029, bgp:BGL_1c33450, metg:HT051_00430, ech:ECH_0445, star:G3545_22785, cdq:BOQ54_18705, rpe:RPE_1761, rxy:Rxyl_1354, ech:ECH_0872, emi:Emin_1130, atm:ANT_22050, ech:ECH_0509, ech:ECH_0992, echa:ECHHL_0425, noh:G5V57_01460, dat:HRM2_16600, thap:FNC98_15825, ech:ECH_0773, pht:BLM14_10260, phm:PSMK_10410, rhj:HZY79_12550, lagg:B0E33_10030, ech:ECH_0018, echa:ECHHL_0720, dai:Desaci_0892